A KEGG organism pathway
Organism: Sideroxydans sp. CL21 (Prokaryotes > Bacteria > Pseudomonadota > Betaproteobacteria)
The steps and any description are KEGG's general ones. This genome's genes are matched to them by orthology.

Reaction sequence 1 (genes listed for only part of it)
1) L-Glutamate => N-Acetyl-L-glutamate. Acetyl-CoA + L-Glutamate <=> CoA + N-Acetyl-L-glutamate (R00259, EC 2.3.1.1). Catalysed by amino-acid N-acetyltransferase: source:FIG (SIDCL21_0031).
2) N-Acetyl-L-glutamate => N-Acetyl-L-glutamate 5-phosphate. ATP + N-Acetyl-L-glutamate <=> ADP + N-Acetyl-L-glutamate 5-phosphate (R02649, EC 2.7.2.8). Catalysed by acetylglutamate kinase: source:FIG (SIDCL21_2858).
3) N-Acetyl-L-glutamate 5-phosphate => N-Acetyl-L-glutamate 5-semialdehyde. Reaction R03443. No gene is listed for this step.
4) N-Acetyl-L-glutamate 5-semialdehyde => N-Acetylornithine. N-Acetylornithine + 2-Oxoglutarate <=> N-Acetyl-L-glutamate 5-semialdehyde + L-Glutamate (R02283, EC 2.6.1.11). Catalysed by acetylornithine/N-succinyldiaminopimelate aminotransferase: source:FIG (SIDCL21_2474).
5) N-Acetylornithine => L-Ornithine. Reaction R00669 or R02282. No gene is listed for this step.

Further reactions
- Pyruvate => (S)-2-Acetolactate. (S)-2-Acetolactate + CO2 <=> 2 Pyruvate (R00226, EC 2.2.1.6). Catalysed by acetolactate synthase I/II/III large subunit: source:FIG (SIDCL21_0858).
- 2-Oxobutanoate => (S)-2-Aceto-2-hydroxybutanoate. Pyruvate + 2-Oxobutanoate <=> (S)-2-Aceto-2-hydroxybutanoate + CO2 (R08648, EC 2.2.1.6). Catalysed by acetolactate synthase I/II/III large subunit: source:FIG.
- 2-Oxoglutarate => Succinyl-CoA. 2-Oxoglutarate + CoA + NAD+ <=> Succinyl-CoA + CO2 + NADH + H+ (R08549, EC 1.2.1.105). Catalysed by 2-oxoglutarate dehydrogenase E1 component: source:FIG (SIDCL21_2063); dihydrolipoyl dehydrogenase: source:FIG (SIDCL21_0535).
- 2-Oxoadipate => Glutaryl-CoA. 2-Oxoadipate + CoA + NAD+ <=> Glutaryl-CoA + CO2 + NADH + H+ (R01933, EC 1.2.1.-). Catalysed by dihydrolipoyl dehydrogenase: source:FIG.
- Pyruvate => Acetyl-CoA. Pyruvate + CoA + NAD+ <=> Acetyl-CoA + CO2 + NADH + H+ (R00209, EC 1.2.1.104). Catalysed by pyruvate dehydrogenase E1 component: source:FIG (SIDCL21_3459); dihydrolipoyl dehydrogenase: source:FIG; pyruvate dehydrogenase E2 component (dihydrolipoyllysine-residue acetyltransferase): source:FIG (SIDCL21_3460).
- 3-Methyl-2-oxobutanoic acid => 2-Methylpropanoyl-CoA. 3-Methyl-2-oxobutanoic acid + CoA + NAD+ <=> 2-Methylpropanoyl-CoA + CO2 + NADH + H+ (R01210, EC 1.2.1.25). Catalysed by dihydrolipoyl dehydrogenase: source:FIG.
- (S)-3-Methyl-2-oxopentanoic acid => (S)-2-Methylbutanoyl-CoA. (S)-3-Methyl-2-oxopentanoic acid + CoA + NAD+ <=> (S)-2-Methylbutanoyl-CoA + CO2 + NADH + H+ (R03171, EC 1.2.1.25). Catalysed by dihydrolipoyl dehydrogenase: source:FIG.
- 4-Methyl-2-oxopentanoate => 3-Methylbutanoyl-CoA. 4-Methyl-2-oxopentanoate + CoA + NAD+ <=> 3-Methylbutanoyl-CoA + CO2 + NADH + H+ (R01651, EC 1.2.1.25). Catalysed by dihydrolipoyl dehydrogenase: source:FIG.
- L-Alanine <=> Pyruvate. L-Alanine + Glyoxylate <=> Pyruvate + Glycine (R00369, EC 2.6.1.44). Catalysed by alanine-glyoxylate transaminase / serine-glyoxylate transaminase / serine-pyruvate transaminase: source:FIG (SIDCL21_0763).

This pathway is 2-Oxocarboxylic acid metabolism - Sideroxydans sp. CL21.
KEGG pathway side01210
Class: Pathway map

2-Oxocarboxylic acids, also called 2-oxo acids and alpha-keto acids, are the most elementary set of metabolites that includes pyruvate (2-oxopropanoate), 2-oxobutanoate, oxaloacetate (2-oxosuccinate) and 2-oxoglutarate. This diagram illustrates the architecture of chain extension and modification reaction modules for 2-oxocarboxylic acids. The chain extension module RM001 is a tricarboxylic pathway where acetyl-CoA derived carbon is used to extend the chain length by one. The chain modification modules RM002 (including RM032) and RM033, together with a reductive amination step (RC00006 or RC00036), generate basic and branched-chain amino acids, respectively. The modification module RM030 is used in the biosynthesis of glucosinolates, a class of plant secondary metabolites, for conversion to oxime followed by addition of thio-glucose moiety. Furthermore, the chain extension from 2-oxoadipate to 2-oxosuberate is followed by coenzyme B biosynthesis in methonogenic archaea.

Modules complete in this genome
- Pyruvate oxidation, pyruvate => acetyl-CoA (M00307)
